One subsystem of 4_gapfilling_aucome (AuReMe/MeneVal), a genome-scale metabolic model of an organism or community that the file does not name: 6 reactions and 1 gene.

reaction | equation | compartment | EC | gene rule | PMID
Ferric enterochelin esterase | iron(III)-[diglucosyl-enterobactin] complex + H2O => iron(III)-[salmochelin S2] complex + H+ | cytosol | - | c1252 | -
Ferric enterochelin esterase | iron(III)-[salmochelin S2] complex + H2O + H+ => iron(III)-[salmochelin S1] complex + salmochelin SX | cytosol | - | c1252 | -
Ferric enterochelin esterase | iron(III)-[salmochelin S2] complex + H2O + H+ => iron(III)-[diglucosyl-(2,3-dihydroxybenzoylserine)2] complex + N-(2,3-dihydroxybenzoyl)-L-serine | cytosol | - | c1252 | -
Ferric enterochelin esterase | iron(III)-[diglucosyl-(2,3-dihydroxybenzoylserine)2] complex + H2O + H+ => iron(III)-[salmochelin SX] complex + salmochelin SX | cytosol | - | c1252 | -
Ferric enterochelin esterase | iron(III)-[monoglucosyl-enterobactin] complex + H2O => iron(III)-[monoglucosyl-(2,3-dihydroxybenzoylserine)3] complex + H+ | cytosol | - | c1252 | -
Ferric enterochelin esterase | iron(III)-[monoglucosyl-(2,3-dihydroxybenzoylserine)3] complex + H2O + H+ => iron(III)-[salmochelin S1] complex + N-(2,3-dihydroxybenzoyl)-L-serine | cytosol | - | c1252 | -

Subsystem: salmochelin degradation